# Metabolic pathways - Solanum lycopersicum (tomato) (part 2 of 13)
KEGG pathway sly01100
Organism: Solanum lycopersicum (tomato) (Eukaryotes > Plants > Eudicots > Nightshade family)
Projected from a reference pathway through KEGG orthologs, so not all of it need apply to this organism.

N-glycan precursor biosynthesis (module M00055, complete in this genome)
Step 12: From the substrate of step 1: Dolichyl phosphate <=> Dolichyl beta-D-glucosyl phosphate. UDP-glucose + Dolichyl phosphate <=> UDP + Dolichyl beta-D-glucosyl phosphate (R01005, EC 2.4.1.117). Catalysed by dolichyl-phosphate beta-glucosyltransferase: 101264522.
Step 13: Dolichyl beta-D-glucosyl phosphate + (GlcNAc)2 (Man)9 (PP-Dol)1 <=> (Glc)1 (GlcNAc)2 (Man)9 (PP-Dol)1. Dolichyl D-glucosyl phosphate + G00007 <=> Dolichyl phosphate + G10598 (R06262, EC 2.4.1.267). Catalysed by alpha-1,3-glucosyltransferase: 101245516.
Step 14: (Glc)1 (GlcNAc)2 (Man)9 (PP-Dol)1 <=> (Glc)2 (GlcNAc)2 (Man)9 (PP-Dol)1. Dolichyl D-glucosyl phosphate + G10598 <=> Dolichyl phosphate + G10599 (R06263, EC 2.4.1.265). Catalysed by alpha-1,3-glucosyltransferase: 101247658.
Step 15: (Glc)2 (GlcNAc)2 (Man)9 (PP-Dol)1 <=> (Glc)3 (GlcNAc)2 (Man)9 (PP-Dol)1. Dolichyl D-glucosyl phosphate + G10599 <=> Dolichyl phosphate + G00008 (R06264, EC 2.4.1.256). Catalysed by alpha-1,2-glucosyltransferase: 101252805.

Reductive pentose phosphate cycle (Calvin cycle) (module M00165, complete in this genome)
Step 1: CO2 + D-Ribulose 1,5-bisphosphate <=> 3-Phospho-D-glycerate. D-Ribulose 1,5-bisphosphate + CO2 + H2O <=> 2 3-Phospho-D-glycerate (R00024, EC 4.1.1.39). Catalysed by ribulose-bisphosphate carboxylase large chain: rbcL (3950460); ribulose-bisphosphate carboxylase small chain: 101257875, RBCS4 (101268337), RBCS3 (108449891), 138341862, rbcS1 (543973), 543974.
Step 2: 3-Phospho-D-glycerate <=> 3-Phospho-D-glyceroyl phosphate. ATP + 3-Phospho-D-glycerate <=> ADP + 3-Phospho-D-glyceroyl phosphate (R01512, EC 2.7.2.3). Catalysed by phosphoglycerate kinase: 101253805, 101254111, 101264854.
Step 3: 3-Phospho-D-glyceroyl phosphate <=> D-Glyceraldehyde 3-phosphate. D-Glyceraldehyde 3-phosphate + Orthophosphate + NAD+ <=> 3-Phospho-D-glyceroyl phosphate + NADH + H+ (R01061, EC 1.2.1.12). Catalysed by glyceraldehyde 3-phosphate dehydrogenase (phosphorylating): GAPDH (100736499), 101249641, 101255800, 101256813, GAPC2 (101258368), 101263770, 101264615. Alternatively: D-Glyceraldehyde 3-phosphate + Orthophosphate + NADP+ <=> 3-Phospho-D-glyceroyl phosphate + NADPH + H+ (R01063, EC 1.2.1.13). Catalysed by glyceraldehyde-3-phosphate dehydrogenase (NADP+) (phosphorylating): 101249445, 101253541, 101264004, 101266713.
Step 4: D-Glyceraldehyde 3-phosphate <=> Glycerone phosphate (R01015, EC 5.3.1.1). Catalysed by triosephosphate isomerase (TIM): 101246286, 101250846, 101253902, 101260332.
Step 5: D-Glyceraldehyde 3-phosphate + Glycerone phosphate <=> D-Fructose 1,6-bisphosphate. D-Fructose 1,6-bisphosphate <=> Glycerone phosphate + D-Glyceraldehyde 3-phosphate (R01068, EC 4.1.2.13). Catalysed by fructose-bisphosphate aldolase, class I: FBA6 (101243907), FBA1 (101246870), FBA2 (101249787), FBA3 (101250853), FBA8 (101262466), 101264821, FBA7 (101266063).
Step 6: D-Fructose 1,6-bisphosphate <=> D-Fructose 6-phosphate. D-Fructose 1,6-bisphosphate + H2O <=> D-Fructose 6-phosphate + Orthophosphate (R00762, EC 3.1.3.11). Catalysed by fructose-1,6-bisphosphatase I: 101253137, 101260852, 101262700, 101264273, 101266629.
Step 7: D-Fructose 6-phosphate + D-Glyceraldehyde 3-phosphate <=> D-Erythrose 4-phosphate + D-Xylulose 5-phosphate (R01067, EC 2.2.1.1). Catalysed by transketolase: 101245299, 101251315, 101265735.
Step 8: D-Erythrose 4-phosphate + Glycerone phosphate <=> Sedoheptulose 1,7-bisphosphate. Sedoheptulose 1,7-bisphosphate <=> Glycerone phosphate + D-Erythrose 4-phosphate (R01829, EC 4.1.2.13). Catalysed by fructose-bisphosphate aldolase, class I: FBA6, FBA1, FBA2, FBA3, FBA8, 101264821, FBA7.
Step 9: From the product of step 7: D-Erythrose 4-phosphate + D-Fructose 6-phosphate <=> Sedoheptulose 7-phosphate + D-Glyceraldehyde 3-phosphate. Sedoheptulose 7-phosphate + D-Glyceraldehyde 3-phosphate <=> D-Erythrose 4-phosphate + D-Fructose 6-phosphate (R08575, EC 2.2.1.2). Catalysed by transaldolase: TAL (543623), 543811.
Step 10: From the product of step 8: Sedoheptulose 1,7-bisphosphate <=> Sedoheptulose 7-phosphate. Sedoheptulose 1,7-bisphosphate + H2O <=> Sedoheptulose 7-phosphate + Orthophosphate (R01845, EC 3.1.3.37). Catalysed by sedoheptulose-bisphosphatase: SBPase (100316873).
Step 11: Sedoheptulose 7-phosphate + D-Glyceraldehyde 3-phosphate <=> D-Ribose 5-phosphate + D-Xylulose 5-phosphate (R01641, EC 2.2.1.1). Catalysed by transketolase: 101245299, 101251315, 101265735.
Step 12: D-Ribose 5-phosphate <=> D-Ribulose 5-phosphate (R01056, EC 5.3.1.6). Catalysed by ribose 5-phosphate isomerase A: 101260137, 101264255, 101266787.
Step 13: From the product of step 11: D-Xylulose 5-phosphate <=> D-Ribulose 5-phosphate. D-Ribulose 5-phosphate <=> D-Xylulose 5-phosphate (R01529, EC 5.1.3.1). Catalysed by ribulose-phosphate 3-epimerase: 101262009, 101264109.
Step 14: D-Ribulose 5-phosphate <=> D-Ribulose 1,5-bisphosphate. ATP + D-Ribulose 5-phosphate <=> ADP + D-Ribulose 1,5-bisphosphate (R01523, EC 2.7.1.19). Catalysed by phosphoribulokinase: 101255322.

Monolignol biosynthesis, phenylalanine/tyrosine => monolignol (module M00039, complete in this genome)
Step 1: L-Phenylalanine <=> trans-Cinnamate. L-Phenylalanine <=> trans-Cinnamate + Ammonia (R00697, EC 4.3.1.24). Catalysed by phenylalanine ammonia-lyase: 101243631, 101243656, PAL3 (101243922), PAL5 (101244220), 101246969, 101247265, PAL2 (101249824), 101253989, 101261892, 112941051.
Step 2: trans-Cinnamate <=> 4-Coumarate. trans-Cinnamate + [Reduced NADPH---hemoprotein reductase] + Oxygen <=> 4-Coumarate + [Oxidized NADPH---hemoprotein reductase] + H2O (R02253, EC 1.14.14.91). Catalysed by trans-cinnamate 4-monooxygenase: 101244196, 101244496, 101262919.
Step 3: New starting compound: L-Tyrosine <=> 4-Coumarate. Reaction R00737. No gene is listed for this step.
Step 4: 4-Coumarate <=> p-Coumaroyl-CoA. ATP + 4-Coumarate + CoA <=> AMP + Diphosphate + p-Coumaroyl-CoA (R01616, EC 6.2.1.12). Catalysed by 4-coumarate--CoA ligase: 101245039, 101248210, 4CL (101249624), 101249706, 101251197, 101251363, 101252054, 101255909, 101264276, 101266208.
Step 5: p-Coumaroyl-CoA <=> 4-Hydroxycinnamyl aldehyde. 4-Hydroxycinnamyl aldehyde + CoA + NADP+ <=> p-Coumaroyl-CoA + NADPH + H+ (R01615, EC 1.2.1.44). Catalysed by cinnamoyl-CoA reductase: CCR1 (100125904), PAR1 (100134901), PAR2 (100134902), CCR2 (778359).
Step 6: 4-Hydroxycinnamyl aldehyde <=> 4-Coumaryl alcohol. 4-Hydroxycinnamyl aldehyde + NADPH + H+ <=> 4-Coumaryl alcohol + NADP+ (R07437, EC 1.1.1.195). Catalysed by cinnamyl-alcohol dehydrogenase: 101245999, 101248800, 101249426, 101249618, 101250635, 101263982; cinnamyl-alcohol dehydrogenase: 101249763, 101256448, 101265606.
Step 7: From the product of step 4: p-Coumaroyl-CoA <=> 4-Coumaroylshikimate. p-Coumaroyl-CoA + Shikimate <=> CoA + 4-Coumaroylshikimate (R02416, EC 2.3.1.133). Catalysed by shikimate O-hydroxycinnamoyltransferase: 100191129, AT1 (101055588), AT3 (101055589), 101244961, 101245674, 101248691, 101249389, 101249696, 101253286, 101253503, 101253556, 101253859, 101254278, 101256271, 101260610, 101266953, 101267215, 101267379, 104645412, 104648161, 104648251, 112941247, hqt (544249).
Step 8: 4-Coumaroylshikimate <=> 5-O-Caffeoylshikimic acid. 4-Coumaroylshikimate + [Reduced NADPH---hemoprotein reductase] + Oxygen <=> 5-O-Caffeoylshikimic acid + [Oxidized NADPH---hemoprotein reductase] + H2O (R06582, EC 1.14.14.96). Catalysed by 5-O-(4-coumaroyl)-D-quinate 3'-monooxygenase: 101246092, 101247849, 101261765, 101262063, 101262367.
Step 9: 5-O-Caffeoylshikimic acid <=> Caffeoyl-CoA. 5-O-Caffeoylshikimic acid + CoA <=> Caffeoyl-CoA + Shikimate (R07433, EC 2.3.1.133). Catalysed by shikimate O-hydroxycinnamoyltransferase: 100191129, AT1, AT3, 101244961, 101245674, 101248691, 101249389, 101249696, 101253286, 101253503, 101253556, 101253859, 101254278, 101256271, 101260610, 101266953, 101267215, 101267379, 104645412, 104648161, 104648251, 112941247, hqt.
Step 10: Caffeoyl-CoA <=> Feruloyl-CoA. S-Adenosyl-L-methionine + Caffeoyl-CoA <=> S-Adenosyl-L-homocysteine + Feruloyl-CoA (R01942, EC 2.1.1.104). Catalysed by caffeoyl-CoA O-methyltransferase: 101245167, 101248393, 101248678, 101252173, 101253032, 101253088, AnthOMT (101255734), 101260278, 101264010, 101265187, 101265690, 101265977, 101266196.
Step 11: Feruloyl-CoA <=> Coniferyl aldehyde. Coniferyl aldehyde + CoA + NADP+ <=> Feruloyl-CoA + NADPH + H+ (R02193, EC 1.2.1.44). Catalysed by cinnamoyl-CoA reductase: CCR1, PAR1, PAR2, CCR2.
Step 12: Coniferyl aldehyde <=> Coniferyl alcohol. Coniferyl alcohol + NADP+ <=> Coniferyl aldehyde + NADPH + H+ (R02593, EC 1.1.1.195). Catalysed by cinnamyl-alcohol dehydrogenase: 101245999, 101248800, 101249426, 101249618, 101250635, 101263982; cinnamyl-alcohol dehydrogenase: 101249763, 101256448, 101265606.
Step 13: From the product of step 11: Coniferyl aldehyde <=> 5-Hydroxyconiferaldehyde. Coniferyl aldehyde + NADPH + H+ + Oxygen <=> 5-Hydroxyconiferaldehyde + NADP+ + H2O (R06572, EC 1.14.13.-). Catalysed by ferulate-5-hydroxylase: CYP84A2 (101249418).
Step 14: 5-Hydroxyconiferaldehyde <=> Sinapoyl aldehyde. 5-Hydroxyconiferaldehyde + S-Adenosyl-L-methionine <=> Sinapoyl aldehyde + S-Adenosyl-L-homocysteine (R06576, EC 2.1.1.68). Catalysed by caffeic acid 3-O-methyltransferase / acetylserotonin O-methyltransferase / flavone 3'-O-methyltransferase: 101247834, 101251452, 101258157, CTOMT1 (101261963), 101262824.
Step 15: Sinapoyl aldehyde <=> Sinapyl alcohol. Sinapyl alcohol + NADP+ <=> Sinapoyl aldehyde + NADPH + H+ (R03918, EC 1.1.1.195). Catalysed by cinnamyl-alcohol dehydrogenase: 101245999, 101248800, 101249426, 101249618, 101250635, 101263982; cinnamyl-alcohol dehydrogenase: 101249763, 101256448, 101265606.

Citrate cycle (TCA cycle, Krebs cycle) (module M00009, complete in this genome)
Step 1: Acetyl-CoA + Oxaloacetate <=> Citrate. Citrate + CoA <=> Acetyl-CoA + H2O + Oxaloacetate (R00351, EC 2.3.3.1). Catalysed by citrate synthase: 101249011, 101258079, 101260902.
Step 2: Citrate <=> Isocitrate. Citrate <=> cis-Aconitate + H2O (R01325, EC 4.2.1.3). Catalysed by aconitate hydratase: 101248455, 101254008. Then: Isocitrate <=> cis-Aconitate + H2O (R01900, EC 4.2.1.3). Catalysed by aconitate hydratase: 101248455, 101254008. Alternatively: Citrate <=> Isocitrate (R01324, EC 4.2.1.3). Catalysed by aconitate hydratase: 101248455, 101254008.
Step 3: Isocitrate <=> 2-Oxoglutarate. Isocitrate + NADP+ <=> Oxalosuccinate + NADPH + H+ (R01899, EC 1.1.1.42). Catalysed by isocitrate dehydrogenase: 101248445, 101255848, 101268602. Then: Oxalosuccinate <=> 2-Oxoglutarate + CO2 (R00268, EC 1.1.1.42). Catalysed by isocitrate dehydrogenase: 101248445, 101255848, 101268602. Alternatively: Isocitrate + NADP+ <=> 2-Oxoglutarate + CO2 + NADPH + H+ (R00267, EC 1.1.1.42). Catalysed by isocitrate dehydrogenase: 101248445, 101255848, 101268602. Alternatively: Isocitrate + NAD+ <=> 2-Oxoglutarate + CO2 + NADH + H+ (R00709, EC 1.1.1.41). Catalysed by isocitrate dehydrogenase (NAD+): 101246168, 101246460, ICDH1 (101251730), 101253647.
Step 4: 2-Oxoglutarate + Enzyme N6-(lipoyl)lysine => [Dihydrolipoyllysine-residue succinyltransferase] S-succinyldihydrolipoyllysine. 2-Oxoglutarate + Thiamin diphosphate <=> 3-Carboxy-1-hydroxypropyl-ThPP + CO2 (R00621, EC 1.2.4.2). Catalysed by 2-oxoglutarate dehydrogenase E1 component: 101259749, 101264112. Then: 3-Carboxy-1-hydroxypropyl-ThPP + Enzyme N6-(lipoyl)lysine <=> [Dihydrolipoyllysine-residue succinyltransferase] S-succinyldihydrolipoyllysine + Thiamin diphosphate (R03316, EC 1.2.4.2). Catalysed by 2-oxoglutarate dehydrogenase E1 component: 101259749, 101264112. Alternatively: 2-Oxoglutarate + Enzyme N6-(lipoyl)lysine <=> [Dihydrolipoyllysine-residue succinyltransferase] S-succinyldihydrolipoyllysine + CO2 (R01700, EC 1.2.4.2). Catalysed by 2-oxoglutarate dehydrogenase E1 component: 101259749, 101264112.
Step 5: [Dihydrolipoyllysine-residue succinyltransferase] S-succinyldihydrolipoyllysine => Succinyl-CoA + Enzyme N6-(dihydrolipoyl)lysine. Succinyl-CoA + Enzyme N6-(dihydrolipoyl)lysine <=> CoA + [Dihydrolipoyllysine-residue succinyltransferase] S-succinyldihydrolipoyllysine (R02570, EC 2.3.1.61). Catalysed by 2-oxoglutarate dehydrogenase E2 component (dihydrolipoamide succinyltransferase): alpha-kGDH (101258624), 101268590.
Step 6: Enzyme N6-(dihydrolipoyl)lysine <=> Enzyme N6-(lipoyl)lysine. Enzyme N6-(dihydrolipoyl)lysine + NAD+ <=> Enzyme N6-(lipoyl)lysine + NADH + H+ (R07618, EC 1.8.1.4). Catalysed by dihydrolipoyl dehydrogenase: 101245293, 101245444, 101246429, 544237.
Step 7: Succinyl-CoA <=> Succinate. GTP + Succinate + CoA <=> GDP + Orthophosphate + Succinyl-CoA (R00432, EC 6.2.1.4). Catalysed by succinyl-CoA synthetase alpha subunit: SCOA (543860), 543943; succinyl-CoA synthetase beta subunit: 543863. Alternatively: ITP + Succinate + CoA <=> IDP + Orthophosphate + Succinyl-CoA (R00727, EC 6.2.1.4). Catalysed by succinyl-CoA synthetase alpha subunit: SCOA, 543943; succinyl-CoA synthetase beta subunit: 543863.
Step 8: Succinate <=> Fumarate. Quinone + Succinate <=> Hydroquinone + Fumarate (R02164, EC 1.3.5.1). Catalysed by succinate dehydrogenase (ubiquinone) flavoprotein subunit: 101256641; succinate dehydrogenase (ubiquinone) iron-sulfur subunit: 100736507, 101252979, 101253277; succinate dehydrogenase (ubiquinone) cytochrome b560 subunit: sdh3 (34678300); succinate dehydrogenase (ubiquinone) subunit 4: sdh4 (34678270).
Step 9: Fumarate <=> (S)-Malate. (S)-Malate <=> Fumarate + H2O (R01082, EC 4.2.1.2). Catalysed by fumarate hydratase, class II: 101243791, 101265278.
Step 10: (S)-Malate <=> Oxaloacetate. (S)-Malate + NAD+ <=> Oxaloacetate + NADH + H+ (R00342, EC 1.1.1.37). Catalysed by malate dehydrogenase: 101253131, cMDH (778330); malate dehydrogenase: 101248141, 101249428, mMDH2 (101258530), 101258932, mMDH1 (778285), gMDH (778286).

Tocopherol/tocotorienol biosynthesis, homogentisate + phytyl/geranylgeranyl-PP => tocopherol/tocotorienol (module M00112, complete in this genome)
Step 1: Phytyl diphosphate + Homogentisate <=> 2-Methyl-6-phytylquinol. Phytyl diphosphate + Homogentisate <=> 2-Methyl-6-phytylquinol + Diphosphate + CO2 (R07500, EC 2.5.1.115). Catalysed by homogentisate phytyltransferase / homogentisate geranylgeranyltransferase: 101252610, 101263529.
Step 2: 2-Methyl-6-phytylquinol <=> 2,3-Dimethyl-5-phytylquinol. 2-Methyl-6-phytylquinol + S-Adenosyl-L-methionine <=> 2,3-Dimethyl-5-phytylquinol + S-Adenosyl-L-homocysteine (R07501, EC 2.1.1.295). Catalysed by MPBQ/MSBQ methyltransferase: 101255662, 101267644.
Step 3: 2,3-Dimethyl-5-phytylquinol <=> gamma-Tocopherol (R07502, EC 5.5.1.24). Catalysed by tocopherol cyclase: 101263925.
Step 4: gamma-Tocopherol <=> alpha-Tocopherol. S-Adenosyl-L-methionine + gamma-Tocopherol <=> S-Adenosyl-L-homocysteine + alpha-Tocopherol (R07236, EC 2.1.1.95). Catalysed by tocopherol O-methyltransferase: TMT (778248).
Step 5: From the product of step 1: 2-Methyl-6-phytylquinol <=> delta-Tocopherol (R07503, EC 5.5.1.24). Catalysed by tocopherol cyclase: 101263925.
Step 6: delta-Tocopherol <=> beta-Tocopherol. delta-Tocopherol + S-Adenosyl-L-methionine <=> beta-Tocopherol + S-Adenosyl-L-homocysteine (R07504, EC 2.1.1.95). Catalysed by tocopherol O-methyltransferase: TMT.
Step 7: From the substrate of step 1: Geranylgeranyl diphosphate + Homogentisate <=> 6-Geranylgeranyl-2-methylbenzene-1,4-diol. Geranylgeranyl diphosphate + Homogentisate <=> Diphosphate + 6-Geranylgeranyl-2-methylbenzene-1,4-diol + CO2 (R10708, EC 2.5.1.116). Catalysed by homogentisate phytyltransferase / homogentisate geranylgeranyltransferase: 101252610, 101263529.
Step 8: 6-Geranylgeranyl-2-methylbenzene-1,4-diol <=> 6-Geranylgeranyl-2,3-dimethylbenzene-1,4-diol. S-Adenosyl-L-methionine + 6-Geranylgeranyl-2-methylbenzene-1,4-diol <=> S-Adenosyl-L-homocysteine + 6-Geranylgeranyl-2,3-dimethylbenzene-1,4-diol (R10710, EC 2.1.1.295). Catalysed by MPBQ/MSBQ methyltransferase: 101255662, 101267644.
Step 9: 6-Geranylgeranyl-2,3-dimethylbenzene-1,4-diol <=> gamma-Tocotrienol. gamma-Tocotrienol <=> 6-Geranylgeranyl-2,3-dimethylbenzene-1,4-diol (R10624, EC 5.5.1.24). Catalysed by tocopherol cyclase: 101263925.
Step 10: gamma-Tocotrienol <=> alpha-Tocotrienol. S-Adenosyl-L-methionine + gamma-Tocotrienol <=> S-Adenosyl-L-homocysteine + alpha-Tocotrienol (R10491, EC 2.1.1.95). Catalysed by tocopherol O-methyltransferase: TMT.
Step 11: From the product of step 7: 6-Geranylgeranyl-2-methylbenzene-1,4-diol <=> delta-Tocotrienol. delta-Tocotrienol <=> 6-Geranylgeranyl-2-methylbenzene-1,4-diol (R10623, EC 5.5.1.24). Catalysed by tocopherol cyclase: 101263925.
Step 12: delta-Tocotrienol <=> beta-Tocotrienol. S-Adenosyl-L-methionine + delta-Tocotrienol <=> S-Adenosyl-L-homocysteine + beta-Tocotrienol (R10492, EC 2.1.1.95). Catalysed by tocopherol O-methyltransferase: TMT.

Pentose phosphate pathway (Pentose phosphate cycle) (module M00004, complete in this genome)
Step 1: beta-D-Glucose 6-phosphate <=> D-Glucono-1,5-lactone 6-phosphate. beta-D-Glucose 6-phosphate + NADP+ <=> D-Glucono-1,5-lactone 6-phosphate + NADPH + H+ (R02736, EC 1.1.1.363, 1.1.1.49). Catalysed by glucose-6-phosphate 1-dehydrogenase: 101249507, 101253589, 101258470, 101258494. Alternatively: beta-D-Glucose 6-phosphate + NAD+ <=> D-Glucono-1,5-lactone 6-phosphate + NADH + H+ (R10907, EC 1.1.1.363). Catalysed by glucose-6-phosphate 1-dehydrogenase: 101249507, 101253589, 101258470, 101258494.
Step 2: D-Glucono-1,5-lactone 6-phosphate <=> 6-Phospho-D-gluconate. D-Glucono-1,5-lactone 6-phosphate + H2O <=> 6-Phospho-D-gluconate (R02035, EC 3.1.1.31). Catalysed by 6-phosphogluconolactonase: 101244165, 101259276, 101262229, 101263711, 101264118.
Step 3: 6-Phospho-D-gluconate <=> D-Ribulose 5-phosphate. 6-Phospho-D-gluconate + NADP+ <=> D-Ribulose 5-phosphate + CO2 + NADPH + H+ (R01528, EC 1.1.1.44). Catalysed by 6-phosphogluconate dehydrogenase: 101247915, 101256373, 101263001. Alternatively: 6-Phospho-D-gluconate + NAD+ <=> D-Ribulose 5-phosphate + CO2 + NADH + H+ (R10221, EC 1.1.1.343). Catalysed by 6-phosphogluconate dehydrogenase: 101247915, 101256373, 101263001.
Step 4: D-Ribulose 5-phosphate <=> D-Xylulose 5-phosphate. Reaction R01529 (101262009, 101264109), as in step 13 of module M00165.
Step 5: From the product of step 3: D-Ribulose 5-phosphate <=> D-Ribose 5-phosphate. Reaction R01056 (101260137, 101264255, 101266787), as in step 12 of module M00165.
Step 6: D-Ribose 5-phosphate + D-Xylulose 5-phosphate <=> Sedoheptulose 7-phosphate + D-Glyceraldehyde 3-phosphate. Reaction R01641 (101245299, 101251315, 101265735), as in step 11 of module M00165.
Step 7: Sedoheptulose 7-phosphate + D-Glyceraldehyde 3-phosphate <=> D-Erythrose 4-phosphate + D-Fructose 6-phosphate. Reaction R08575 (TAL, 543811), as in step 9 of module M00165.
Step 8: D-Erythrose 4-phosphate + D-Xylulose 5-phosphate <=> D-Fructose 6-phosphate + D-Glyceraldehyde 3-phosphate. Reaction R01067 (101245299, 101251315, 101265735), as in step 7 of module M00165.
Step 9: D-Fructose 6-phosphate <=> alpha-D-Glucose 6-phosphate. alpha-D-Glucose 6-phosphate <=> D-Fructose 6-phosphate (R13199, EC 5.3.1.9). Catalysed by glucose-6-phosphate isomerase: GPI (101262594), GPI1 (543945).
Step 10: alpha-D-Glucose 6-phosphate <=> beta-D-Glucose 6-phosphate (R02739, EC 5.1.3.15, 5.3.1.9). Catalysed by glucose-6-phosphate 1-epimerase: 101248431, 101249960, 101255458, 101263563, 101265043, 101265664; glucose-6-phosphate isomerase: GPI, GPI1.

Valine/isoleucine biosynthesis, pyruvate => valine / 2-oxobutanoate => isoleucine (module M00019, complete in this genome)
Step 1: Pyruvate <=> (S)-2-Acetolactate. (S)-2-Acetolactate + CO2 <=> 2 Pyruvate (R00226, EC 2.2.1.6). Catalysed by acetolactate synthase I/II/III large subunit: 101247891, 101254112, 101268696; acetolactate synthase I/III small subunit: 101252944, 101265999.
Step 2: (S)-2-Acetolactate <=> 3-Hydroxy-3-methyl-2-oxobutanoic acid (R05071, EC 1.1.1.86). Catalysed by ketol-acid reductoisomerase: 101257242, 101261134.
Step 3: 3-Hydroxy-3-methyl-2-oxobutanoic acid => (R)-2,3-Dihydroxy-3-methylbutanoate. (R)-2,3-Dihydroxy-3-methylbutanoate + NADP+ <=> 3-Hydroxy-3-methyl-2-oxobutanoic acid + NADPH + H+ (R04440, EC 1.1.1.86). Catalysed by ketol-acid reductoisomerase: 101257242, 101261134.
* Alternative to steps 2-3: (S)-2-Acetolactate => (R)-2,3-Dihydroxy-3-methylbutanoate. (R)-2,3-Dihydroxy-3-methylbutanoate + NADP+ <=> (S)-2-Acetolactate + NADPH + H+ (R04439, EC 1.1.1.86). Catalysed by ketol-acid reductoisomerase: 101257242, 101261134.
Step 4: (R)-2,3-Dihydroxy-3-methylbutanoate <=> 3-Methyl-2-oxobutanoic acid. (R)-2,3-Dihydroxy-3-methylbutanoate <=> 3-Methyl-2-oxobutanoic acid + H2O (R04441, EC 4.2.1.9). Catalysed by dihydroxy-acid dehydratase: 101246533, 101264707.
Step 5: 3-Methyl-2-oxobutanoic acid <=> L-Valine. L-Valine + 2-Oxoglutarate <=> 3-Methyl-2-oxobutanoic acid + L-Glutamate (R01214, EC 2.6.1.42). Catalysed by branched-chain amino acid aminotransferase: 101245812, 101251085, 101253875, 101254608, 101261313, 101265804.
Step 6: New starting compound: 2-Oxobutanoate <=> (S)-2-Aceto-2-hydroxybutanoate. Pyruvate + 2-Oxobutanoate <=> (S)-2-Aceto-2-hydroxybutanoate + CO2 (R08648, EC 2.2.1.6). Catalysed by acetolactate synthase I/II/III large subunit: 101247891, 101254112, 101268696; acetolactate synthase I/III small subunit: 101252944, 101265999.
Step 7: (S)-2-Aceto-2-hydroxybutanoate <=> (R)-3-Hydroxy-3-methyl-2-oxopentanoate (R05069, EC 1.1.1.86). Catalysed by ketol-acid reductoisomerase: 101257242, 101261134.
Step 8: (R)-3-Hydroxy-3-methyl-2-oxopentanoate => (R)-2,3-Dihydroxy-3-methylpentanoate. (R)-2,3-Dihydroxy-3-methylpentanoate + NADP+ <=> (R)-3-Hydroxy-3-methyl-2-oxopentanoate + NADPH + H+ (R05068, EC 1.1.1.86). Catalysed by ketol-acid reductoisomerase: 101257242, 101261134.
Step 9: (R)-2,3-Dihydroxy-3-methylpentanoate <=> (S)-3-Methyl-2-oxopentanoic acid. (R)-2,3-Dihydroxy-3-methylpentanoate <=> (S)-3-Methyl-2-oxopentanoic acid + H2O (R05070, EC 4.2.1.9). Catalysed by dihydroxy-acid dehydratase: 101246533, 101264707.
Step 10: (S)-3-Methyl-2-oxopentanoic acid <=> L-Isoleucine. L-Isoleucine + 2-Oxoglutarate <=> (S)-3-Methyl-2-oxopentanoic acid + L-Glutamate (R02199, EC 2.6.1.42). Catalysed by branched-chain amino acid aminotransferase: 101245812, 101251085, 101253875, 101254608, 101261313, 101265804.

Glycolysis (Embden-Meyerhof pathway), glucose => pyruvate (module M00001, complete in this genome)
Step 1: alpha-D-Glucose <=> alpha-D-Glucose 6-phosphate. ATP + alpha-D-Glucose <=> ADP + alpha-D-Glucose 6-phosphate (R01786, EC 2.7.1.1). Catalysed by hexokinase: 101249034, 101256649, Hxk2 (543638), hxk1 (543779), HXK3 (778210), HXK4 (778211).
Step 2: alpha-D-Glucose 6-phosphate <=> D-Fructose 6-phosphate. Reaction R13199 (GPI, GPI1), as in step 9 of module M00004.
Step 3: D-Fructose 6-phosphate <=> D-Fructose 1,6-bisphosphate. ATP + D-Fructose 6-phosphate <=> ADP + D-Fructose 1,6-bisphosphate (R00756, EC 2.7.1.11). Catalysed by 6-phosphofructokinase 1: 101245480, 101245938, 101253771, 101259840, 101266704, 101268121, 101268243, 101268752.
Step 4: D-Fructose 1,6-bisphosphate <=> Glycerone phosphate + D-Glyceraldehyde 3-phosphate. Reaction R01068 (FBA6, FBA1, FBA2, FBA3, FBA8, 101264821, FBA7), as in step 5 of module M00165.
Step 5: Glycerone phosphate <=> D-Glyceraldehyde 3-phosphate. Reaction R01015 (101246286, 101250846, 101253902, 101260332), as in step 4 of module M00165.
Step 6: D-Glyceraldehyde 3-phosphate <=> 3-Phospho-D-glyceroyl phosphate. Reaction R01061 (GAPDH, 101249641, 101255800, 101256813, GAPC2, 101263770, 101264615), as in step 3 of module M00165. Alternatively: Reaction R01063 (101249445, 101253541, 101264004, 101266713), as in step 3 of module M00165.
Step 7: 3-Phospho-D-glyceroyl phosphate <=> 3-Phospho-D-glycerate. Reaction R01512 (101253805, 101254111, 101264854), as in step 2 of module M00165.
Step 8: 3-Phospho-D-glycerate <=> 2-Phospho-D-glycerate. 2-Phospho-D-glycerate <=> 3-Phospho-D-glycerate (R01518, EC 5.4.2.11, 5.4.2.12). Catalysed by 2,3-bisphosphoglycerate-dependent phosphoglycerate mutase: 101247124, 101265817; 2,3-bisphosphoglycerate-independent phosphoglycerate mutase: 101248497; 2,3-bisphosphoglycerate-dependent phosphoglycerate mutase: 101265096.
Step 9: 2-Phospho-D-glycerate <=> Phosphoenolpyruvate. 2-Phospho-D-glycerate <=> Phosphoenolpyruvate + H2O (R00658, EC 4.2.1.11). Catalysed by enolase 1/2/3: 101247482, 101262427, 101267392, PGH1 (544068).
Step 10: Phosphoenolpyruvate <=> Pyruvate. ATP + Pyruvate <=> ADP + Phosphoenolpyruvate (R00200, EC 2.7.1.40). Catalysed by pyruvate kinase: 101248036, 101250010, 101256147, 101257775, 101259587, 101261160, 101262183, 101263236, 101265599, 101265671.

Lycopene biosynthesis, geranylgeranyl-PP => lycopene (module M00097, complete in this genome)
Step 1: Geranylgeranyl diphosphate <=> Prephytoene diphosphate. 2 Geranylgeranyl diphosphate <=> Diphosphate + Prephytoene diphosphate (R02065, EC 2.5.1.32). Catalysed by 15-cis-phytoene synthase: 101267734, PSY2 (543964), Psy1 (543988).
Step 2: Prephytoene diphosphate <=> 15-cis-Phytoene. Prephytoene diphosphate <=> Diphosphate + 15-cis-Phytoene (R04218, EC 2.5.1.32). Catalysed by 15-cis-phytoene synthase: 101267734, PSY2, Psy1.
Step 3: 15-cis-Phytoene <=> 15,9'-dicis-Phytofluene. 15-cis-Phytoene + Plastoquinone <=> 15,9'-dicis-Phytofluene + Plastoquinol (R09653, EC 1.3.5.5). Catalysed by 15-cis-phytoene desaturase: pds (544073).
Step 4: 15,9'-dicis-Phytofluene <=> 9,15,9'-tricis-zeta-Carotene. 15,9'-dicis-Phytofluene + Plastoquinone <=> 9,15,9'-tricis-zeta-Carotene + Plastoquinol (R09654, EC 1.3.5.5). Catalysed by 15-cis-phytoene desaturase: pds.
Step 5: 9,15,9'-tricis-zeta-Carotene <=> 9,9'-dicis-zeta-Carotene (R09655, EC 5.2.1.12). Catalysed by zeta-carotene isomerase: Z-ISO (101253762).
Step 6: 9,9'-dicis-zeta-Carotene <=> 7,9,9'-tricis-Neurosporene. 9,9'-dicis-zeta-Carotene + Quinone <=> 7,9,9'-tricis-Neurosporene + Hydroquinone (R09656, EC 1.3.5.6). Catalysed by zeta-carotene desaturase: zds (543629).
Step 7: 7,9,9'-tricis-Neurosporene <=> 7,9,7',9'-tetracis-Lycopene. 7,9,9'-tricis-Neurosporene + Quinone <=> 7,9,7',9'-tetracis-Lycopene + Hydroquinone (R09658, EC 1.3.5.6). Catalysed by zeta-carotene desaturase: zds.
Step 8: 7,9,7',9'-tetracis-Lycopene <=> Lycopene (R07512, EC 5.2.1.13). Catalysed by prolycopene isomerase: CRTISO (101267857).
Step 9: From the product of step 2: 15-cis-Phytoene <=> all-trans-Phytofluene. Reaction R09692. No gene is listed for this step.
Step 10: all-trans-Phytofluene <=> all-trans-zeta-Carotene. all-trans-Phytofluene + Acceptor <=> all-trans-zeta-Carotene + Reduced acceptor (R04787, EC 1.3.5.5). Catalysed by 15-cis-phytoene desaturase: pds.
Step 11: all-trans-zeta-Carotene <=> all-trans-Neurosporene. all-trans-zeta-Carotene + Reduced acceptor + Oxygen <=> all-trans-Neurosporene + 2 H2O + Acceptor (R04798, EC 1.3.5.6). Catalysed by zeta-carotene desaturase: zds.
Step 12: all-trans-Neurosporene <=> Lycopene. all-trans-Neurosporene + Reduced acceptor + Oxygen <=> Lycopene + Acceptor + 2 H2O (R04800, EC 1.3.5.6). Catalysed by zeta-carotene desaturase: zds.

Photorespiration (module M00532, complete in this genome)
Step 1: D-Ribulose 1,5-bisphosphate <=> 2-Phosphoglycolate + 3-Phospho-D-glycerate. D-Ribulose 1,5-bisphosphate + Oxygen <=> 3-Phospho-D-glycerate + 2-Phosphoglycolate (R03140, EC 4.1.1.39). Catalysed by ribulose-bisphosphate carboxylase large chain: rbcL; ribulose-bisphosphate carboxylase small chain: 101257875, RBCS4, RBCS3, 138341862, rbcS1, 543974.
Step 2: 2-Phosphoglycolate <=> Glycolate. 2-Phosphoglycolate + H2O <=> Glycolate + Orthophosphate (R01334, EC 3.1.3.18). Catalysed by phosphoglycolate phosphatase: 101249417, 101255287.
Step 3: Glycolate + Oxygen <=> Glyoxylate + Hydrogen peroxide (R00475, EC 1.1.3.15). Catalysed by (S)-2-hydroxy-acid oxidase: GLO2 (100134875), 101246162, 101255570, 101255867, 101256164, 544106.
Step 4: Hydrogen peroxide => Oxygen. 2 Hydrogen peroxide <=> Oxygen + 2 H2O (R00009, EC 1.11.1.6). Catalysed by catalase: 101259333, CAT2 (543585), cat1 (543990).
Step 5: From the product of step 3: Glyoxylate + L-Glutamate <=> 2-Oxoglutarate + Glycine. Glycine + 2-Oxoglutarate <=> Glyoxylate + L-Glutamate (R00372, EC 2.6.1.4, 2.6.1.44). Catalysed by alanine-glyoxylate transaminase / (R)-3-amino-2-methylpropionate-pyruvate transaminase: 101247011, 101268729; alanine-glyoxylate transaminase / serine-glyoxylate transaminase / serine-pyruvate transaminase: 101055519; glutamate--glyoxylate aminotransferase: 101251709, 101265236.
* Alternative to step 5: Glyoxylate <=> Glycine. L-Alanine + Glyoxylate <=> Pyruvate + Glycine (R00369, EC 2.6.1.44). Catalysed by alanine-glyoxylate transaminase / (R)-3-amino-2-methylpropionate-pyruvate transaminase: 101247011, 101268729; alanine-glyoxylate transaminase / serine-glyoxylate transaminase / serine-pyruvate transaminase: 101055519; glutamate--glyoxylate aminotransferase: 101251709, 101265236.
Step 6: Glycine <=> L-Serine. 5,10-Methylenetetrahydrofolate + Glycine + H2O <=> Tetrahydrofolate + L-Serine (R00945, EC 2.1.2.1). Catalysed by glycine hydroxymethyltransferase: 101250548, 101254439, 101256090, 101259725, 101263138, 101264818, 101267301.
Step 7: L-Serine + Glyoxylate <=> Hydroxypyruvate + Glycine (R00588, EC 2.6.1.45). Catalysed by alanine-glyoxylate transaminase / serine-glyoxylate transaminase / serine-pyruvate transaminase: 101055519.
Step 8: Hydroxypyruvate <=> D-Glycerate. D-Glycerate + NAD+ <=> Hydroxypyruvate + NADH + H+ (R01388, EC 1.1.1.29, 1.1.1.81). Catalysed by glycerate dehydrogenase: 100191110; glyoxylate/hydroxypyruvate reductase: 101243827, 101251910. Alternatively: D-Glycerate + NADP+ <=> Hydroxypyruvate + NADPH + H+ (R01392, EC 1.1.1.79, 1.1.1.81). Catalysed by glyoxylate/hydroxypyruvate reductase: 101243827, 101251910; glyoxylate/succinic semialdehyde reductase: SSR1 (100147724), SSR2 (100147725).
Step 9: D-Glycerate <=> 3-Phospho-D-glycerate. ATP + D-Glycerate <=> ADP + 3-Phospho-D-glycerate (R01514, EC 2.7.1.31). Catalysed by D-glycerate 3-kinase: 101244755.
Step 10: From the product of step 7: Glycine <=> Ammonia. Glycine + Tetrahydrofolate + NAD+ <=> 5,10-Methylenetetrahydrofolate + Ammonia + CO2 + NADH + H+ (R01221, EC 1.4.1.27). Catalysed by glycine cleavage system P protein (glycine dehydrogenase): 101260070; dihydrolipoyl dehydrogenase: 101245293, 101245444, 101246429, 544237; glycine cleavage system T protein (aminomethyltransferase): 101249137; glycine cleavage system H protein: 101244882, ADH11A4a (101257194), 101258615.

Histidine biosynthesis, PRPP => histidine (module M00026, complete in this genome)
Step 1: 5-Phospho-alpha-D-ribose 1-diphosphate <=> 1-(5-Phospho-D-ribosyl)-ATP. 1-(5-Phospho-D-ribosyl)-ATP + Diphosphate <=> ATP + 5-Phospho-alpha-D-ribose 1-diphosphate (R01071, EC 2.4.2.17). Catalysed by ATP phosphoribosyltransferase: 101245890.
